alpha-Linolenic acid metabolism - Escherichia coli K-12 BW2952
KEGG pathway ebw00592
Organism: Escherichia coli K-12 BW2952 (Prokaryotes > Bacteria > Enterobacteria > Escherichia)
Derived from the reference map by orthology, which does not show that the pathway is active here.
Class: Metabolism > Lipid metabolism

[Reactions]
* 3-Oxo-OPC8-CoA => OPC6-CoA. OPC6-CoA + Acetyl-CoA <=> CoA + 3-Oxo-OPC8-CoA (R07891, EC 2.3.1.16). Catalysed by acetyl-CoA acyltransferase: fadI (BWG_2114), fadA (BWG_3521).
* 3-Oxo-OPC6-CoA => OPC4-CoA. OPC4-CoA + Acetyl-CoA <=> CoA + 3-Oxo-OPC6-CoA (R07895, EC 2.3.1.16). Catalysed by acetyl-CoA acyltransferase: fadI, fadA.
* 3-Oxo-OPC4-CoA => (+)-7-Isojasmonic acid CoA. (+)-7-Isojasmonic acid CoA + Acetyl-CoA <=> CoA + 3-Oxo-OPC4-CoA (R07899, EC 2.3.1.16). Catalysed by acetyl-CoA acyltransferase: fadI, fadA.
* Phosphatidylcholine => (9Z,12Z,15Z)-Octadecatrienoic acid. Phosphatidylcholine + H2O <=> 1-Acyl-sn-glycero-3-phosphocholine + (9Z,12Z,15Z)-Octadecatrienoic acid (R07859, EC 3.1.1.4). Catalysed by phospholipase A1/A2: pldA (BWG_3499).
* Phosphatidylcholine => (9Z,12Z,15Z)-Octadecatrienoic acid. Phosphatidylcholine + H2O <=> 2-Acyl-sn-glycero-3-phosphocholine + (9Z,12Z,15Z)-Octadecatrienoic acid (R07860, EC 3.1.1.32). Catalysed by phospholipase A1/A2: pldA.
